Cardiolipin Biosynthesis CL(11:0/14:0/a-15:0/a-21:0) (PW185818)

Organism: Homo sapiens
Category: Metabolic

Description:
Cardiolipin (CL) is an important component of the inner mitochondrial membrane where it constitutes about 20% of the total lipid composition. It is essential for the optimal function of numerous enzymes that are involved in mitochondrial energy metabolism (Wikipedia). Cardiolipin biosynthesis occurs mainly in the mitochondria, but there also exists an alternative synthesis route for CDP-diacylglycerol that takes place in the endoplasmic reticulum. This second route may supplement this pathway. All membrane-localized enzymes are coloured dark green in the image. First, dihydroxyacetone phosphate (or glycerone phosphate) from glycolysis is used by the cytosolic enzyme glycerol-3-phosphate dehydrogenase [NAD(+)] to synthesize sn-glycerol 3-phosphate. Second, the mitochondrial outer membrane enzyme glycerol-3-phosphate acyltransferase esterifies an acyl-group to the sn-1 position of sn-glycerol 3-phosphate to form 1-acyl-sn-glycerol 3-phosphate (lysophosphatidic acid or LPA). Third, the enzyme 1-acyl-sn-glycerol-3-phosphate acyltransferase converts LPA into phosphatidic acid (PA or 1,2-diacyl-sn-glycerol 3-phosphate) by esterifying an acyl-group to the sn-2 position of the glycerol backbone. PA is then transferred to the inner mitochondrial membrane to continue cardiolipin synthesis. Fourth, magnesium-dependent phosphatidate cytidylyltransferase catalyzes the conversion of PA into CDP-diacylglycerol. Fifth, CDP-diacylglycerol--glycerol-3-phosphate 3-phosphatidyltransferase synthesizes phosphatidylglycerophosphate (PGP). Sixth, phosphatidylglycerophosphatase and protein-tyrosine phosphatase dephosphorylates PGP to form phosphatidylglycerol (PG). Last, cardiolipin synthase catalyzes the synthesis of cardiolipin by transferring a phosphatidyl group from a second CDP-diacylglycerol to PG. It requires a divalent metal cation cofactor.

Reactions among these elements:
1. Dihydroxyacetone phosphate + NADH => Glycerol 3-phosphate + NAD; catalysed by Glycerol-3-phosphate dehydrogenase [NAD(+)], cytoplasmic (GPD1)

Proteins:
Glycerol-3-phosphate dehydrogenase [NAD(+)], cytoplasmic (GPD1, P21695); 1-Acyl-sn-glycerol-3-phosphate acyltransferase epsilon (AGPAT5, Q9NUQ2); Phosphatidate cytidylyltransferase 2 (CDS2, O95674); CDP-diacylglycerol--glycerol-3-phosphate 3-phosphatidyltransferase, mitochondrial (PGS1, Q32NB8); Phosphatidylglycerophosphatase and protein-tyrosine phosphatase 1 (PTPMT1, Q8WUK0); Cardiolipin synthase (CRLS1, Q9UJA2); Glycerol-3-phosphate acyltransferase

Genes in the diagram:
GPAM

Metabolites:
CDP-DG(a-15:0/a-21:0); Coenzyme A; Cytidine monophosphate; Cytidine triphosphate; Dihydroxyacetone phosphate; Glycerol 3-phosphate; Hydrogen Ion; NAD; NADH; PG(16:0/16:0); Phosphate; Pyrophosphate; Tetradecanoyl-CoA ; Undecanoyl-CoA; Water

References:
PMID 16678169, PMID 21173190, PMID 22409430, PMID 18238778, PMID 16460752